One subsystem of AGORA2 Lactobacillus johnsonii pf01, a genome-scale metabolic model of Lactobacillus johnsonii pf01, version 2.01: 6 reactions and 11 genes.
Reactions are grouped by the subsystem they have in other AGORA2 strains.

1. Ferroxidase, EC 1.16.3.1
   4 Fe2+ + 4 H+ + O2 → 4 Fe3+ + 2 H2O  (cytoplasm)
   Genes: PF01_RS01370 or PF01_RS05605

2. GTP diphosphokinase, EC 2.7.6.5
   ATP + GTP → AMP + Guanosine 3-diphosphate 5-triphosphate + H+  (cytoplasm)
   Genes: PF01_RS02605 or PF01_RS05100 or PF01_RS01785 or yjbM [WP_004897745.1] or H0I41_RS03255 [WP_004897030.1] or WP_004897180.1

3. Acid Phosphatase (FMN), EC 3.1.3.2
   FMN + H2O → phosphate + Riboflavin  (cytoplasm)
   Genes: WP_004897764.1

4. Riboflavin Kinase, EC 2.7.1.26
   ATP + Riboflavin → ADP + FMN + H+  (cytoplasm)
   Genes: PF01_RS02360 and PF01_RS02360

5. FMN Adenylyltransferase, EC 2.7.7.2
   ATP + FMN + H+ → FAD + Diphosphate  (cytoplasm)
   Genes: PF01_RS02360 and PF01_RS02360

6. FMN reductase, EC 1.5.1.29
   FMN + H+ + NADH → Reduced FMN + NAD+  (cytoplasm)
   Genes: WP_004898037.1

Genes: WP_004897764.1, PF01_RS01370, PF01_RS05605, PF01_RS02360, WP_004898037.1, PF01_RS02605, PF01_RS05100, PF01_RS01785, yjbM, H0I41_RS03255, WP_004897180.1

Subsystem: Vitamin B2 metabolism